One subsystem of GCA_001077535.2 (dienerlab/2026_strain_course), a genome-scale metabolic model of an organism or community that the file does not name: 5 reactions and 1 gene.

1. GTP 7,8-8,9-dihydrolase, EC 3.5.4.16
   H2O + GTP -> 2 H+ + Formate + 7,8-Dihydroneopterin 3'-triphosphate  (cytosol)
   Genes: CP011968_1_1388
   KEGG R00424; MetaNetX MNXR100453

2. formamidopyrimidine nucleoside triphosphate amidohydrolase, EC 3.5.4.16
   H2O + Formamidopyrimidine nucleoside triphosphate <-> H+ + Formate + 2,5-Diaminopyrimidine nucleoside triphosphate  (cytosol)
   Genes: CP011968_1_1388
   MetaNetX MNXR105382

3. 2,5-Diaminopyrimidine nucleoside triphosphate mutase, EC 3.5.4.16
   2,5-Diaminopyrimidine nucleoside triphosphate <-> 2,5-Diamino-6-(5'-triphosphoryl-3',4'-trihydroxy-2'-oxopentyl)- amino-4-oxopyrimidine  (cytosol)
   Genes: CP011968_1_1388
   KEGG R05048; MetaNetX MNXR105383

4. 2-Amino-4-hydroxy-6-(erythro-1,2,3-trihydroxypropyl) dihydropteridine triphosphate hydrolase, EC 3.5.4.16
   2,5-Diamino-6-(5'-triphosphoryl-3',4'-trihydroxy-2'-oxopentyl)- amino-4-oxopyrimidine -> H2O + 7,8-Dihydroneopterin 3'-triphosphate  (cytosol)
   Genes: CP011968_1_1388
   KEGG R04639; MetaNetX MNXR105370

5. GTP 8,9-hydrolase, EC 3.5.4.16
   H2O + GTP -> H+ + Formamidopyrimidine nucleoside triphosphate  (cytosol)
   Genes: CP011968_1_1388
   MetaNetX MNXR105308

Subsystem: threo-tetrahydrobiopterin biosynthesis